O-Antigen nucleotide sugar biosynthesis - Limnohabitans sp. INBF002
KEGG pathway limi00541
Organism: Limnohabitans sp. INBF002 (Prokaryotes > Bacteria > Betaproteobacteria > Limnohabitans)
Projected from a reference pathway through KEGG orthologs, so not all of it need apply to this organism.
Only part of this genome's gene assignments is listed here.
Class: Metabolism > Glycan biosynthesis and metabolism

[CMP-KDO biosynthesis, ribulose-5P => CMP-KDO (module M00063, complete in this genome)]
(1) D-Ribulose 5-phosphate <=> D-Arabinose 5-phosphate. D-Arabinose 5-phosphate <=> D-Ribulose 5-phosphate (R01530, EC 5.3.1.13). Catalysed by arabinose-5-phosphate isomerase: LINBF2_25500.
(2) D-Arabinose 5-phosphate => 3-Deoxy-D-manno-octulosonate 8-phosphate. 3-Deoxy-D-manno-octulosonate 8-phosphate + Orthophosphate <=> Phosphoenolpyruvate + D-Arabinose 5-phosphate + H2O (R03254, EC 2.5.1.55). Catalysed by 2-dehydro-3-deoxyphosphooctonate aldolase (KDO 8-P synthase): kdsA1 (LINBF2_11180).
(3) 3-Deoxy-D-manno-octulosonate 8-phosphate => 3-Deoxy-D-manno-octulosonate. 3-Deoxy-D-manno-octulosonate 8-phosphate + H2O <=> 3-Deoxy-D-manno-octulosonate + Orthophosphate (R03350, EC 3.1.3.45). Catalysed by 3-deoxy-D-manno-octulosonate 8-phosphate phosphatase (KDO 8-P phosphatase): LINBF2_25490.
(4) 3-Deoxy-D-manno-octulosonate => CMP-3-deoxy-D-manno-octulosonate. CTP + 3-Deoxy-D-manno-octulosonate <=> Diphosphate + CMP-3-deoxy-D-manno-octulosonate (R03351, EC 2.7.7.38). Catalysed by 3-deoxy-manno-octulosonate cytidylyltransferase (CMP-KDO synthetase): kdsB (LINBF2_13520).

[dTDP-L-Rha biosynthesis, Glc-1P => dTDP-L-Rha (module M00793, complete in this genome)]
(1) D-Glucose 1-phosphate => dTDP-glucose. dTTP + D-Glucose 1-phosphate <=> Diphosphate + dTDP-glucose (R02328, EC 2.7.7.24). Catalysed by glucose-1-phosphate thymidylyltransferase: rmlA (LINBF2_02700).
(2) dTDP-glucose => dTDP-4-oxo-6-deoxy-D-glucose. dTDP-glucose <=> dTDP-4-oxo-6-deoxy-D-glucose + H2O (R06513, EC 4.2.1.46). Catalysed by dTDP-glucose 4,6-dehydratase: rmlB (LINBF2_02680).
(3) dTDP-4-oxo-6-deoxy-D-glucose <=> dTDP-4-dehydro-beta-L-rhamnose (R06514, EC 5.1.3.13). Catalysed by dTDP-4-dehydrorhamnose 3,5-epimerase: rfbC (LINBF2_02710).
(4) dTDP-4-dehydro-beta-L-rhamnose => dTDP-L-rhamnose. dTDP-L-rhamnose + NADP+ <=> dTDP-4-dehydro-beta-L-rhamnose + NADPH + H+ (R02777, EC 1.1.1.133). Catalysed by dTDP-4-dehydrorhamnose reductase: rfbD (LINBF2_02690).

[ADP-LDmanHep biosynthesis, sedoheptulose-7P => ADP-LDmanHep (module M00064, complete in this genome)]
(1) Sedoheptulose 7-phosphate <=> D-glycero-beta-D-manno-Heptose 7-phosphate (R05645, EC 5.3.1.28). Catalysed by D-sedoheptulose 7-phosphate isomerase: gmhA (LINBF2_01760).
(2) D-glycero-beta-D-manno-Heptose 7-phosphate => D-glycero-beta-D-manno-Heptose 1,7-bisphosphate. ATP + D-glycero-beta-D-manno-Heptose 7-phosphate <=> ADP + D-glycero-beta-D-manno-Heptose 1,7-bisphosphate (R05646, EC 2.7.1.167). Catalysed by D-glycero-beta-D-manno-heptose-7-phosphate kinase: waaE (LINBF2_17690).
(3) D-glycero-beta-D-manno-Heptose 1,7-bisphosphate => D-glycero-beta-D-manno-Heptose 1-phosphate. Reaction R05647.
(4) D-glycero-beta-D-manno-Heptose 1-phosphate => ADP-D-glycero-beta-D-manno-heptose. Reaction R05644.
(5) ADP-D-glycero-beta-D-manno-heptose <=> ADP-L-glycero-beta-D-manno-heptose (R05176, EC 5.1.3.20). Catalysed by ADP-L-glycero-D-manno-heptose 6-epimerase: hldD (LINBF2_17700).

[Further reactions]
  UDP-N-acetyl-alpha-D-glucosamine => UDP-2-acetamido-2,6-dideoxy-beta-L-arabino-hexos-4-ulose. UDP-N-acetyl-alpha-D-glucosamine <=> UDP-2-acetamido-2,6-dideoxy-beta-L-arabino-hexos-4-ulose + H2O (R09697, EC 4.2.1.115). Catalysed by UDP-N-acetylglucosamine 4,6-dehydratase: pseB (LINBF2_04640).
  UDP-N-acetyl-alpha-D-glucosamine => UDP-2-acetamido-4-dehydro-2,6-dideoxyglucose. UDP-N-acetyl-alpha-D-glucosamine <=> UDP-2-acetamido-4-dehydro-2,6-dideoxyglucose + H2O (R10266, EC 4.2.1.135). Catalysed by UDP-N-acetylglucosamine 4,6-dehydratase: wbpM (LINBF2_02660).
  UDP-glucose => UDP-glucuronate. UDP-glucose + H2O + 2 NAD+ <=> UDP-glucuronate + 2 NADH + 2 H+ (R00286, EC 1.1.1.22). Catalysed by UDPglucose 6-dehydrogenase: udg2 (LINBF2_14900).
  Sedoheptulose 7-phosphate <=> D-glycero-alpha-D-manno-Heptose 7-phosphate (R09769, EC 5.3.1.28). Catalysed by D-sedoheptulose 7-phosphate isomerase: gmhA.
  D-Glucose 1-phosphate <=> UDP-glucose. UTP + D-Glucose 1-phosphate <=> Diphosphate + UDP-glucose (R00289, EC 2.7.7.9). Catalysed by UTP--glucose-1-phosphate uridylyltransferase: galU (LINBF2_20510).
  N-Acetyl-alpha-D-glucosamine 1-phosphate => UDP-N-acetyl-alpha-D-glucosamine. UTP + N-Acetyl-alpha-D-glucosamine 1-phosphate <=> Diphosphate + UDP-N-acetyl-alpha-D-glucosamine (R00416, EC 2.7.7.23). Catalysed by bifunctional UDP-N-acetylglucosamine pyrophosphorylase / glucosamine-1-phosphate N-acetyltransferase: glmU (LINBF2_03050).

[Modules complete in this genome]
  CMP-KDO biosynthesis, ribulose-5P => CMP-KDO (M00063)
  ADP-LDmanHep biosynthesis, sedoheptulose-7P => ADP-LDmanHep (M00064)
  dTDP-L-Rha biosynthesis, Glc-1P => dTDP-L-Rha (M00793)
